One subsystem of filtered-Reactions.tbl (DriesClose/Validation-PaRMMoSaHN), a genome-scale metabolic model of an organism or community that the file does not name: 45 reactions and 6 genes.

1. Dodecanoyl-[acyl-carrier protein]:malonyl-CoA C-acyltransferase(decarboxylating, oxoacyl- and enoyl-reducing), EC 1.3.1.9
   H+ + NADH + (2E)-Dodecenoyl-[acp] => NAD + Dodecanoyl-ACP  (cytosol)
   Genes: MAHDIM_03195 or MAHDIM_04390

2. dodecanoyl-[acyl-carrier-protein]:malonyl-[acyl-carrier-protein] C-acyltransferase (decarboxylating), EC 2.3.1.180
   H+ + Dodecanoyl-ACP + Malonyl-acyl-carrierprotein- => CO2 + 3-oxotetradecanoyl-acp + ACP  (cytosol)
   Genes: MAHDIM_04390 or MAHDIM_04605 or MAHDIM_04625

3. (3R)-3-Hydroxybutanoyl-[acyl-carrier-protein] hydro-lyase, EC 4.2.1.59, 4.2.1.58, 4.2.1.60, 4.2.1.61
   (R)-3-Hydroxybutanoyl-[acyl-carrier protein] => H2O + But-2-enoyl-[acyl-carrier protein]  (cytosol)
   Genes: MAHDIM_03190 or MAHDIM_04635

4. Butyryl-[acyl-carrier protein]:malonyl-CoA C-acyltransferase(decarboxylating, oxoacyl- and enoyl-reducing), EC 1.3.1.9
   H+ + NADH + But-2-enoyl-[acyl-carrier protein] => NAD + Butyryl-ACP  (cytosol)
   Genes: MAHDIM_03195 or MAHDIM_04390

5. butyryl-[acyl-carrier protein]:malonyl-[acyl-carrier-protein] C-acyltransferase (decarboxylating), EC 2.3.1.180
   H+ + Butyryl-ACP + Malonyl-acyl-carrierprotein- => CO2 + 3-Oxohexanoyl-[acp] + ACP  (cytosol)
   Genes: MAHDIM_04390 or MAHDIM_04605 or MAHDIM_04625

6. 3-hydroxyacyl-[acyl-carrier-protein] dehydratase (n-C4:0), EC 4.2.1.59, 4.2.1.58, 4.2.1.60, 4.2.1.61
   (R)-3-Hydroxyacyl-[acyl-carrier protein] <=> H2O + But-2-enoyl-[acyl-carrier protein]  (cytosol)
   Genes: MAHDIM_03190 or MAHDIM_04635

7. (3R)-3-Hydroxybutanoyl-[acyl-carrier-protein] hydro-lyase, EC 4.2.1.59, 4.2.1.58, 4.2.1.60, 4.2.1.61
   D-3-Hydroxyhexanoyl-[acp] <=> H2O + (2E)-Hexenoyl-[acp]  (cytosol)
   Genes: MAHDIM_03190 or MAHDIM_04390 or MAHDIM_04635

8. Hexanoyl-[acyl-carrier protein]:malonyl-CoA C-acyltransferase(decarboxylating, oxoacyl- and enoyl-reducing), EC 1.3.1.9
   H+ + NADH + (2E)-Hexenoyl-[acp] => NAD + Hexanoyl-ACP  (cytosol)
   Genes: MAHDIM_03195 or MAHDIM_04390

9. hexanoyl-[acyl-carrier protein]:malonyl-[acyl-carrier-protein] C-acyltransferase (decarboxylating), EC 2.3.1.180
   H+ + Hexanoyl-ACP + Malonyl-acyl-carrierprotein- => CO2 + 3-oxooctanoyl-acp + ACP  (cytosol)
   Genes: MAHDIM_04390 or MAHDIM_04605 or MAHDIM_04625

10. (3R)-3-Hydroxypalmitoyl-[acyl-carrier-protein] hydro-lyase, EC 4.2.1.59, 4.2.1.58, 4.2.1.60, 4.2.1.61
   R-3-hydroxypalmitoyl-acyl-carrierprotein- <=> H2O + (2E)-Hexadecenoyl-[acp]  (cytosol)
   Genes: MAHDIM_03190 or MAHDIM_04390 or MAHDIM_04635

11. Hexadecanoyl-[acyl-carrier protein]:malonyl-CoA C-acyltransferase(decarboxylating, oxoacyl- and enoyl-reducing), EC 1.3.1.9
   H+ + NADH + (2E)-Hexadecenoyl-[acp] => NAD + hexadecanoyl-acp  (cytosol)
   Genes: MAHDIM_03195 or MAHDIM_04390

12. trans hexadecenoyl-[acp] reductase, EC 1.3.1.9
   H+ + NADH + (2E)-Hexadecenoyl-[acp] => NAD + Palmitoyl-ACP  (cytosol)
   Genes: MAHDIM_03195

13. 3-oxoacyl-[acyl-carrier-protein] synthase (n-C18:0), EC 2.3.1.179, 2.3.1.41
   H+ + Malonyl-acyl-carrierprotein- + Palmitoyl-ACP => CO2 + ACP + 3-Oxooctadecanoyl-[acyl-carrier protein]  (cytosol)
   Genes: MAHDIM_04625

14. (3R)-3-Hydroxybutanoyl-[acyl-carrier-protein] hydro-lyase, EC 4.2.1.59, 4.2.1.58, 4.2.1.60, 4.2.1.61
   (R)-3-Hydroxydecanoyl-[acyl-carrier protein] <=> H2O + (2E)-Decenoyl-[acp]  (cytosol)
   Genes: MAHDIM_03190 or MAHDIM_04390 or MAHDIM_04635

15. Decanoyl-[acyl-carrier protein]:malonyl-CoA C-acyltransferase(decarboxylating, oxoacyl- and enoyl-reducing), EC 1.3.1.9
   H+ + NADH + (2E)-Decenoyl-[acp] => NAD + Decanoyl-ACP  (cytosol)
   Genes: MAHDIM_03195 or MAHDIM_04390

16. Decanoyl-[acyl-carrier protein]:malonyl-[acyl-carrier-protein] C-acyltransferase (decarboxylating), EC 2.3.1.180
   H+ + Decanoyl-ACP + Malonyl-acyl-carrierprotein- => CO2 + 3-oxododecanoyl-acp + ACP  (cytosol)
   Genes: MAHDIM_04390 or MAHDIM_04605 or MAHDIM_04625

17. (3R)-3-Hydroxybutanoyl-[acyl-carrier-protein] hydro-lyase, EC 4.2.1.59, 4.2.1.58, 4.2.1.60, 4.2.1.61
   (R)-3-Hydroxyoctanoyl-[acyl-carrier protein] => H2O + (2E)-Octenoyl-[acp]  (cytosol)
   Genes: MAHDIM_03190 or MAHDIM_04390 or MAHDIM_04635

18. Octanoyl-[acyl-carrier protein]:malonyl-CoA C-acyltransferase(decarboxylating, oxoacyl- and enoyl-reducing), EC 1.3.1.9
   H+ + NADH + (2E)-Octenoyl-[acp] => NAD + Octanoyl-ACP  (cytosol)
   Genes: MAHDIM_03195 or MAHDIM_04390

19. Octanoyl-[acyl-carrier protein]:malonyl-[acyl-carrier-protein] C-acyltransferase (decarboxylating), EC 2.3.1.180
   H+ + Octanoyl-ACP + Malonyl-acyl-carrierprotein- => CO2 + 3-oxodecanoyl-acp + ACP  (cytosol)
   Genes: MAHDIM_04390 or MAHDIM_04605 or MAHDIM_04625

20. (3R)-3-Hydroxypalmitoyl-[acyl-carrier-protein] hydro-lyase, EC 4.2.1.59, 4.2.1.58, 4.2.1.60, 4.2.1.61
   HMA <=> H2O + (2E)-Tetradecenoyl-[acp]  (cytosol)
   Genes: MAHDIM_03190 or MAHDIM_04390 or MAHDIM_04635

21. Tetradecanoyl-[acyl-carrier protein]:malonyl-CoA C-acyltransferase(decarboxylating, oxoacyl- and enoyl-reducing), EC 1.3.1.9
   H+ + NADH + (2E)-Tetradecenoyl-[acp] => NAD + Myristoyl-ACP  (cytosol)
   Genes: MAHDIM_03195 or MAHDIM_04390

22. Tetradecanoyl-[acyl-carrier protein]:malonyl-[acyl-carrier-protein] C-acyltransferase (decarboxylating), EC 2.3.1.180
   H+ + Myristoyl-ACP + Malonyl-acyl-carrierprotein- => CO2 + 3-oxohexadecanoyl-acp + ACP  (cytosol)
   Genes: MAHDIM_04390 or MAHDIM_04605 or MAHDIM_04625

23. acyl-[acyl-carrier-protein]:NAD+ oxidoreductase, EC 1.3.1.9
   H+ + NADH + trans-2,3-Dehydroacyl-[acyl-carrier protein] => NAD + Acyl-[acyl-carrier protein]  (cytosol)
   Genes: MAHDIM_03195

24. (3R)-3-Hydroxypalmitoyl-[acyl-carrier protein] hydro-lyase, EC 4.2.1.59, 4.2.1.58, 4.2.1.60, 4.2.1.61
   R-3-hydroxypalmitoyl-acyl-carrierprotein- <=> H2O + 2-Hexadecenoyl-[acyl-carrier protein]  (cytosol)
   Genes: MAHDIM_03190 or MAHDIM_04635

25. rxn07579, EC 1.3.1.9
   H+ + NADH + (2E)-Octadecenoyl-[acp] => NAD + Stearoyl-[acyl-carrier protein]  (cytosol)
   Genes: MAHDIM_03195

26. 3-hydroxyacyl-[acyl-carrier-protein] dehydratase (n-C12:1), EC 4.2.1.59, 4.2.1.58, 4.2.1.60, 4.2.1.61
   (R)-3-hydroxy-cis-dodec-5-enoyl-[acyl-carrier protein] => H2O + trans-3-cis-5-dodecenoyl-[acyl-carrier protein]  (cytosol)
   Genes: MAHDIM_03190 or MAHDIM_04635

27. enoyl-[acyl-carrier-protein] reductase (NADH) (n-C12:1), EC 1.3.1.9
   H+ + NADH + trans-3-cis-5-dodecenoyl-[acyl-carrier protein] <=> NAD + cis-dodec-5-enoyl-[acyl-carrier protein]  (cytosol)
   Genes: MAHDIM_03195

28. 3-oxoacyl-[acyl-carrier-protein] synthase (n-C14:1), EC 2.3.1.179, 2.3.1.41
   H+ + Malonyl-acyl-carrierprotein- + cis-dodec-5-enoyl-[acyl-carrier protein] => CO2 + ACP + 3-oxo-cis-myristol-7-eoyl-[acyl-carrier protein]  (cytosol)
   Genes: MAHDIM_04625

29. 3-hydroxyacyl-[acyl-carrier-protein] dehydratase (n-C14:1), EC 4.2.1.59, 4.2.1.58, 4.2.1.60, 4.2.1.61
   (R)-3-hydroxy-cis-myristol-7-eoyl-[acyl-carrier protein] => H2O + trans-3-cis-7-myristoleoyl-[acyl-carrier protein]  (cytosol)
   Genes: MAHDIM_03190 or MAHDIM_04635

30. enoyl-[acyl-carrier-protein] reductase (NADH) (n-C14:1), EC 1.3.1.9
   H+ + NADH + trans-3-cis-7-myristoleoyl-[acyl-carrier protein] <=> NAD + Tetradecenoyl-ACP  (cytosol)
   Genes: MAHDIM_03195

31. 3-oxoacyl-[acyl-carrier-protein] synthase (n-C16:1), EC 2.3.1.179, 2.3.1.41
   H+ + Malonyl-acyl-carrierprotein- + Tetradecenoyl-ACP => CO2 + ACP + 3-oxo-cis-palm-9-eoyl-[acyl-carrier protein]  (cytosol)
   Genes: MAHDIM_04625

32. 3-hydroxyacyl-[acyl-carrier-protein] dehydratase (n-C16:1), EC 4.2.1.59, 4.2.1.58, 4.2.1.60, 4.2.1.61
   (R)-3-hydroxy-cis-palm-9-eoyl-[acyl-carrier protein] => H2O + trans-3-cis-9-palmitoleoyl-[acyl-carrier protein]  (cytosol)
   Genes: MAHDIM_03190 or MAHDIM_04635

33. enoyl-[acyl-carrier-protein] reductase (NADH) (n-C16:1), EC 1.3.1.9
   H+ + NADH + trans-3-cis-9-palmitoleoyl-[acyl-carrier protein] <=> NAD + Hexadecenoyl-ACP  (cytosol)
   Genes: MAHDIM_03195

34. 3-oxoacyl-[acyl-carrier-protein] synthase (n-C18:1), EC 2.3.1.179, 2.3.1.41
   H+ + Malonyl-acyl-carrierprotein- + Hexadecenoyl-ACP => CO2 + ACP + 3-oxo-cis-vacc-11-enoyl-[acyl-carrier protein]  (cytosol)
   Genes: MAHDIM_04625

35. 3-hydroxyacyl-[acyl-carrier-protein] dehydratase (n-C18:0), EC 4.2.1.59, 4.2.1.58, 4.2.1.60, 4.2.1.61
   R-3-Hydroxyoctadecanoyl-acyl-carrierprotein- => H2O + trans-octadec-2-enoyl-[acyl-carrier protein]  (cytosol)
   Genes: MAHDIM_03190 or MAHDIM_04635

36. 3-hydroxyacyl-[acyl-carrier-protein] dehydratase (n-C18:1), EC 4.2.1.59, 4.2.1.58, 4.2.1.60, 4.2.1.61
   (R)-3-hydroxy-cis-vacc-11-enoyl-[acyl-carrier protein] => H2O + trans-3-cis-11-vacceoyl-[acyl-carrier protein]  (cytosol)
   Genes: MAHDIM_03190 or MAHDIM_04635

37. enoyl-[acyl-carrier-protein] reductase (NADH) (n-C18:1), EC 1.3.1.9
   H+ + NADH + trans-3-cis-11-vacceoyl-[acyl-carrier protein] <=> NAD + Octadecenoyl-ACP  (cytosol)
   Genes: MAHDIM_03195

38. 3-oxoacyl-[acyl-carrier-protein] synthase (n-C12:1), EC 2.3.1.179, 2.3.1.41
   H+ + Malonyl-acyl-carrierprotein- + cis-dec-3-enoyl-[acyl-carrier protein] => CO2 + ACP + 3-oxo-cis-dodec-5-enoyl-[acyl-carrier protein]  (cytosol)
   Genes: MAHDIM_04625

39. b-ketoacyl synthetase (Iso-C14:0), EC 2.3.1.179, 2.3.1.41
   12 H+ + 8 NADPH + 4 Malonyl-acyl-carrierprotein- + Iso-C6:0 ACP => 4 H2O + 4 CO2 + 8 NADP + 4 ACP + Iso-C14:0 ACP  (cytosol)
   Genes: MAHDIM_04625

40. b-ketoacyl synthetase (Iso-C15:0), EC 2.3.1.179, 2.3.1.41
   12 H+ + 8 NADPH + 4 Malonyl-acyl-carrierprotein- + Iso-C7:0 ACP => 4 H2O + 4 CO2 + 8 NADP + 4 ACP + iso-C15:0 ACP  (cytosol)
   Genes: MAHDIM_04625

41. b-ketoacyl synthetase (C15:0), EC 2.3.1.179, 2.3.1.41
   15 H+ + 10 NADPH + 5 Malonyl-acyl-carrierprotein- + Fatty Acid (n-C5:0 ACP) => 5 H2O + 5 CO2 + 10 NADP + 5 ACP + pentadecanoyl-ACP (n-C15:0ACP)  (cytosol)
   Genes: MAHDIM_04625

42. b-ketoacyl synthetase (Iso-C16:0), EC 2.3.1.179, 2.3.1.41
   15 H+ + 10 NADPH + 5 Malonyl-acyl-carrierprotein- + Iso-C6:0 ACP => 5 H2O + 5 CO2 + 10 NADP + 5 ACP + Iso-C16:0 ACP  (cytosol)
   Genes: MAHDIM_04625

43. b-ketoacyl synthetase (C17:0), EC 2.3.1.179, 2.3.1.41
   18 H+ + 12 NADPH + 6 Malonyl-acyl-carrierprotein- + Fatty Acid (n-C5:0 ACP) => 6 H2O + 6 CO2 + 12 NADP + 6 ACP + heptadecanoyl-ACP (n-C17:0ACP)  (cytosol)
   Genes: MAHDIM_04625

44. MALONYL-ACPDECARBOX-RXN, EC 2.3.1.179, 2.3.1.41
   H+ + Malonyl-acyl-carrierprotein- => CO2 + Acetyl-ACP  (cytosol)
   Genes: MAHDIM_04625

45. Acyl-[acyl-carrier-protein]:malonyl-[acyl-carrier-protein] C-acyltransferase (decarboxylating), EC 2.3.1.180
   H+ + Malonyl-acyl-carrierprotein- + Acetyl-ACP => CO2 + Acetoacetyl-ACP + ACP  (cytosol)
   Genes: MAHDIM_04390 or MAHDIM_04605 or MAHDIM_04625

Genes: MAHDIM_03195, MAHDIM_04390, MAHDIM_03190, MAHDIM_04635, MAHDIM_04605, MAHDIM_04625

Subsystem: oleate biosynthesis IV (anaerobic)